Polyprenyl Metabolism in an organism or community that the file does not name
Subsystem of SRR9205656.asm1 (Gibbons-Lab/2021_microbiome_course_data), a genome-scale metabolic model of an organism or community that the file does not name. It holds 8 reactions and 4 genes.
The model file names no subsystems; reactions are grouped by the subsystem or pathway that their identifiers have in BiGG, VMH, KEGG or MetaCyc, so a group may be only a fragment of its pathway.

reaction | equation | compartment | EC | gene rule | PMID
HMEDS | 2-C-methyl-D-erythritol 2,4-cyclodiphosphate + 2 Reduced ferredoxin -> 2 Oxidized ferredoxin + H2O + Hmbpp c | cytosol | - | k141_20_2 | -
HMEDR | 2 H+ + Hmbpp c + NADH -> H2O + Isopentenyl diphosphate + NAD+ | cytosol | - | k141_116_228 | -
DCPDPS | Farnesyl diphosphate + 7 Isopentenyl diphosphate -> (E,E,E,E,E,E,E,Z,Z) Decaprenyl diphosphate + 7 Diphosphate | cytosol | - | - | -
UDPDPS2 | (E,E,E,E,E,E,E,Z,Z) Decaprenyl diphosphate + Isopentenyl diphosphate + H+ -> Diphosphate + Undecaprenyl diphosphate | cytosol | - | k141_100_26 | -
DPPS: Decaprenyl synthase | Farnesyl diphosphate + 7 Isopentenyl diphosphate -> All trans Decaprenyl diphosphate + 7 Diphosphate | cytosol | 2.5.1.91 | k141_100_26 or k141_52_6 | -
UDPDPS: Undecaprenyl-diphosphate synthase | All trans Decaprenyl diphosphate + Isopentenyl diphosphate + H+ -> Diphosphate + Undecaprenyl diphosphate | cytosol | - | k141_100_26 | -
IPDPUDCT | Geranylgeranyl diphosphate + 7 Isopentenyl diphosphate + H+ -> 7 Diphosphate + Undecaprenyl diphosphate | cytosol | - | k141_100_26 | -
MECDPDH: 2C-methyl-D-erythritol 2,4 cyclodiphosphate dehydratase | 2-C-methyl-D-erythritol 2,4-cyclodiphosphate + H+ -> 1-hydroxy-2-methyl-2-(E)-butenyl 4-diphosphate + H2O | cytosol | - | k141_20_2 | -

Genes: k141_100_26, k141_52_6, k141_116_228, k141_20_2